Propanoate metabolism in Mycobacterium leprae (strain Br4923)
Subsystem of Path2Models BMID000000141453, a genome-scale metabolic model of Mycobacterium leprae (strain Br4923). It holds 12 reactions and 23 genes.
The model assigns no subsystems; reactions are grouped by the KEGG pathway of their KEGG reaction, so a group may be only a fragment of its pathway. Arrows are two-way because the pipeline did not curate directions.

1. Acetyl-CoA:acetyl-CoA C-acetyltransferase, EC 2.3.1.16, 2.3.1.9
   CoA + acetoacetyl-CoA(4-) <=> 2 acetyl-CoA(4-)  (intracellular)
   Genes: MLBr_01158 or MLBr_02162 or MLBr_02564

2. Acetyl-CoA:carbon-dioxide ligase (ADP-forming), EC 6.4.1.2
   H(+) + malonyl-CoA(5-) + ADP + phosphate <=> acetyl-CoA(4-) + ATP + bicarbonate  (intracellular)
   Genes: MLBr_00726

3. Propanoyl-CoA:carbon-dioxide ligase (ADP-forming), EC 6.4.1.3
   H(+) + (S)-methylmalonyl-CoA(5-) + ADP + phosphate <=> ATP + bicarbonate + propionyl-CoA(4-)  (intracellular)
   Genes: MLBr_00731

4. Propanoyl-CoA:(acceptor) 2,3-oxidoreductase, EC 1.3.8.7, 1.3.99.3
   Electron-transferring flavoprotein + propionyl-CoA(4-) <=> a reduced electron-transfer flavoprotein + acryloyl-CoA(4-)  (intracellular)
   Genes: MLBr_00660

5. 3-Hydroxypropionyl-CoA hydro-lyase, EC 4.2.1.116, 4.2.1.17
   H2O + acryloyl-CoA(4-) <=> 3-hydroxypropanoyl-CoA(4-)  (intracellular)
   Genes: MLBr_00120 or MLBr_01241 or MLBr_01724 or MLBr_02118 or MLBr_02161 or MLBr_02401 or MLBr_02402

6. R03158, EC 3.1.2.4
   H(+) + CoA + 3-hydroxypropanoate <=> 3-hydroxypropanoyl-CoA(4-) + H2O  (intracellular)
   Genes: MetaCyc_GJP6_2454_MONOMER

7. beta-alanine:2-oxoglutarate aminotransferase, EC 2.6.1.19, 2.6.1.55
   3-oxopropanoate + L-glutamate <=> beta-alanine zwitterion + 2-oxoglutarate  (intracellular)
   Genes: MLBr_00485 or MetaCyc_GJP6_497_MONOMER

8. L-Alanine:3-oxopropanoate aminotransferase, EC 2.6.1.18
   3-oxopropanoate + L-alanine zwitterion <=> beta-alanine zwitterion + pyruvate  (intracellular)
   Genes: MLBr_00485

9. Propane-1,3-diol:NAD+ 1-oxidoreductase, EC 1.1.1.1, 1.1.1.202
   H(+) + NADH(2-) + propanal <=> propan-1-ol + NAD(+)  (intracellular)
   Genes: MetaCyc_GJP6_1766_MONOMER or MetaCyc_GJP6_1822_MONOMER or MetaCyc_GJP6_2096_MONOMER

10. Succinate:CoA ligase (ADP-forming), EC 6.2.1.4, 6.2.1.5
   ADP + phosphate + succinyl-CoA(5-) <=> CoA + succinate(2-) + ATP  (intracellular)
   Genes: MLBr_00155 or MLBr_00156

11. Succinate:CoA ligase (GDP-forming), EC 6.2.1.4
   H(+) + CoA + succinate(2-) + GTP <=> GDP(2-) + phosphate + succinyl-CoA(5-)  (intracellular)
   Genes: MLBr_00155 or MLBr_00156

12. (R)-Methylmalonyl-CoA CoA-carbonylmutase, EC 5.4.99.2
   succinyl-CoA(5-) <=> (R)-methylmalonyl-CoA(5-)  (intracellular)
   Genes: MLBr_01799 or MLBr_01800